phospholipid biosynthesis CL(16:0/16:1(9Z)/19:0cycv8c/16:0) (PW001335)

Organism: Escherichia coli K-12 MG1655
Source: ECMDB

Reactions of these enzymes among the pathway's metabolites
1. Dihydroxyacetone phosphate + Hydrogen Ion + NADPH => NADP + Glycerol 3-phosphate; enzyme: Glycerol-3-phosphate dehydrogenase [NAD(P)+] (gpsA)
2. DG(19:1(9Z)/18:1(9Z)/0:0) + Hydrogen Ion + Cytidine triphosphate => Pyrophosphate + CDP-DG(19:1(9Z)/18:1(9Z)); enzyme: Phosphatidate cytidylyltransferase (cdsA)
3. CDP-DG(19:1(9Z)/18:1(9Z)) + Glycerol 3-phosphate => Hydrogen Ion + Cytidine monophosphate + PGP(18:1(9Z)/18:1(9Z)); enzyme: CDP-diacylglycerol--glycerol-3-phosphate 3-phosphatidyltransferase (pgsA)
4. CDP-DG(19:1(9Z)/18:1(9Z)) + Glycerol 3-phosphate => PGP(16:0/16:0) + Cytidine monophosphate + Hydrogen Ion; enzyme: CDP-diacylglycerol--glycerol-3-phosphate 3-phosphatidyltransferase (pgsA)
5. PGP(16:0/16:0) + Water => PG(16:0/16:0) + Phosphate; enzyme: Phosphatidylglycerophosphatase A (pgpA), Phosphatidylglycerophosphatase B (pgpB)

Proteins
1-acyl-sn-glycerol-3-phosphate acyltransferase (plsC, b3018, P26647); Acyl carrier protein (acpP, b1094, P0A6A8); CDP-diacylglycerol--glycerol-3-phosphate 3-phosphatidyltransferase (pgsA, b1912, P0ABF8); CDP-diacylglycerol--serine O-phosphatidyltransferase (pssA, b2585, P23830); Cardiolipin synthase C (clsC, b1046, P75919); Glycerol-3-phosphate acyltransferase (plsB, b4041, P0A7A7); Glycerol-3-phosphate dehydrogenase [NAD(P)+] (gpsA, b3608, P0A6S7); Phosphatidate cytidylyltransferase (cdsA, b0175, P0ABG1); Phosphatidylglycerophosphatase A (pgpA, b0418, P18200); Phosphatidylglycerophosphatase B (pgpB, b1278, P0A924); Phosphatidylserine decarboxylase proenzyme (psd, b4160, P0A8K1)

Metabolites
CDP-DG(19:1(9Z)/18:1(9Z)); CL(16:0/16:1(9Z)/19:0cycv8c/16:0); Carbon dioxide; Coenzyme A; Cytidine monophosphate; Cytidine triphosphate; DG(19:1(9Z)/18:1(9Z)/0:0); Dihydroxyacetone phosphate; Ethanolamine; Glycerol 3-phosphate; Hydrogen ion; L-Serine; LPA(18:1(9Z)/0:0); NADP; NADPH; Octadecenoyl-CoA (N-C18:1CoA); PE(16:1(9Z)/19:0cycw8c); PE(16:1(9Z)/19:iso); PG(16:0/16:0); PGP(16:0/16:0); PGP(18:1(9Z)/18:1(9Z)); PS(16:1(9Z)/19:0cycw8c); PS(16:1(9Z)/19:iso); PS(19:iso/18:1(9Z)); Phosphate; Pyrophosphate; Stearoyl-CoA; Water